De Novo Triacylglycerol Biosynthesis TG(19:0/i-24:0/14:0) (SMP0105362, PW106403)

Organism: Rattus norvegicus
Category: Metabolic

Description:
A triglyceride (TG, triacylglycerol, TAG, or triacylglyceride) is an ester derived from glycerol and three fatty acids. Triglycerides are the main constituents of body fat in humans and other animals, as well as vegetable fat. They are also present in the blood to enable the bidirectional transference of adipose fat and blood glucose from the liver, and are a major component of human skin oils (Wikipedia). De novo biosynthesis of triglycerides is also known as the phosphatidic acid pathway, and it is mainly associated with the liver and adipose tissue. All membrane-localized enzymes are coloured dark green in the image. First, dihydroxyacetone phosphate (or glycerone phosphate) from glycolysis is used by the cytosolic enzyme glycerol-3-phosphate dehydrogenase [NAD(+)] to synthesize sn-glycerol 3-phosphate. Second, the mitochondrial outer membrane enzyme glycerol-3-phosphate acyltransferase esterifies an acyl-group to the sn-1 position of sn-glycerol 3-phosphate to form 1-acyl-sn-glycerol 3-phosphate (lysophosphatidic acid or LPA). The next three steps are localized to the endoplasmic reticulum membrane. The enzyme 1-acyl-sn-glycerol-3-phosphate acyltransferase converts LPA into phosphatidic acid (1,2-diacyl-sn-glycerol 3-phosphate) by esterifying an acyl-group to the sn-2 position of the glycerol backbone. Next, magnesium-dependent phosphatidate phosphatase catalyzes the conversion of phosphatidic acid into diacylglycerol. Last, the enzyme diacylglycerol O-acyltransferase synthesizes triacylglycerol from diacylglycerol and a fatty acyl-CoA.

Proteins:
Glycerol-3-phosphate dehydrogenase [NAD(+)] (Gpd1l, D3ZAP9); Glycerol-3-phosphate acyltransferase 2, mitochondrial (Gpat2, D3ZI76); 1-acylglycerol-3-phosphate O-acyltransferase 1; Lipin 2; Diacylglycerol O-acyltransferase 1 (Dgat1, Q9ERM3)

Metabolites:
Coenzyme A; DG(19:0/i-24:0/0:0); Dihydroxyacetone phosphate; Glycerol 3-phosphate; Hydrogen Ion; Isotetracosanoyl-CoA; LPA(19:0/0:0); NAD; NADH; Nonadecanoyl-CoA; PA(19:0/i-24:0); Phosphate; TG(19:0/i-24:0/14:0); Tetradecanoyl-CoA; Water

Reactions and transport:
1. NADH + Dihydroxyacetone phosphate + Hydrogen Ion => NAD + Glycerol 3-phosphate; catalysed by Glycerol-3-phosphate dehydrogenase [NAD(+)], cytoplasmic (Gpd1l)
2. Nonadecanoyl-CoA + Glycerol 3-phosphate => Coenzyme A + LPA(19:0/0:0); catalysed by Glycerol-3-phosphate acyltransferase 2, mitochondrial (Gpat2)
3. Transport: LPA(19:0/0:0) [Mitochondrial Outer Membrane] => LPA(19:0/0:0) [Endoplasmic Reticulum Membrane]
4. Isotetracosanoyl-CoA + LPA(19:0/0:0) => Coenzyme A + PA(19:0/i-24:0); catalysed by 1-acylglycerol-3-phosphate O-acyltransferase 1
5. Water + PA(19:0/i-24:0) => DG(19:0/i-24:0/0:0) + Phosphate; catalysed by Lipin 2
6. DG(19:0/i-24:0/0:0) + Tetradecanoyl-CoA => Coenzyme A + TG(19:0/i-24:0/14:0); catalysed by Diacylglycerol O-acyltransferase (Dgat1)

Linked pathways:
Glycolysis via Dihydroxyacetone phosphate